Generic genome-scale metabolic model of Homo sapiens (QuantitativeBiology/ai-hackathon-humangem), a genome-scale metabolic model of Homo sapiens: subsystems with one or two reactions

Alkaloids biosynthesis
- ecgonine <-> Pseudoecgonine in the endoplasmic reticulum. Ecgonine Isomerase, Endoplasmatic Reticulum, no gene assigned. PMID 8572717.
- ATP + CoA + H+ + Pseudoecgonine -> AMP + PPi + pseudoecgonyl-CoA in the endoplasmic reticulum. pseudoecgonine-CoA transferase, endoplasmatic reticulum, no gene assigned. PMID 8572717.

Vitamin C metabolism
- D-glucurono-6,3-lactone + 2 H2O + NAD+ -> D-glucarate + 3 H+ + NADH in the mitochondria. D-Glucuronolactone:NAD+ Oxidoreductase, Mitochondrial (EC 1.2.1.88), encoded by ALDH2 or ALDH1B1 or ALDH4A1. PMID 3779687.
- monodehydroascorbate -> dehydroascorbic acid + H+ in the cytosol. prostaglandin-F synthase (monodehydroascorbate) (EC 1.1.1.188), no gene assigned. PMID 11160563.

Fatty acid desaturation (odd-chain)
- H+ + heptadecanoyl-CoA + NADPH + O2 -> (10Z)-heptadecenoyl-CoA + 2 H2O + NADP+ in the cytosol. stearoyl-CoA 9-desaturase (heptadecanoyl-CoA) (EC 1.14.19.1), encoded by SCD or SCD5.
- H+ + heptadecanoyl-CoA + NADPH + O2 -> 9-heptadecenoyl-CoA + 2 H2O + NADP+ in the cytosol. stearoyl-CoA 9-desaturase (heptadecanoyl-CoA) (EC 1.14.19.1), encoded by SCD or SCD5.

Urea cycle
- 4-aminobutanal <-> 1-pyrroline + H2O in the cytosol. 4-aminobutanal to 1-pyrroline conversion, no gene assigned. PMID 10047787, 7040832.

Beta oxidation of odd-chain fatty acids (peroxisomal)
- 10 CoA + 10 FAD + 10 H2O + 10 NAD+ + tricosanoyl-CoA -> 10 acetyl-CoA + 10 FADH2 + 10 H+ + 10 NADH + propanoyl-CoA in the peroxisome. tricosanoyl-CoA oxidation, no gene assigned. PMID 16756494.

Glyoxylate and dicarboxylate metabolism
- 2 H2O2 -> 2 H2O + O2 in the peroxisome. hydrogen-peroxide:hydrogen-peroxide oxidoreductase (EC 1.11.1.6), encoded by CAT or ABTB2. PMID 12054464, 1657986.

Vitamin B2 metabolism
- FAD + H2O -> AMP + FMN + 2 H+ in the extracellular. FAD Diphosphatase (EC 3.6.1.-), encoded by NT5E. PMID 36309091.
- 4 Fe2+ + 4 H+ + O2 -> 4 Fe3+ + 2 H2O in the cytosol. Ferroxidase (EC 1.16.3.1), encoded by HEPH. https://books.google.se/books/about/Advanced_Nutrition_and_Human_Metabolism.html?id=6CBrPX8oIX8C Sareen S. Gropper, Jack L. Smith, James L. Groff (2009) Advanced nutrition and human metabolism, Wadsworth cengage learning, 5th edition, page 472-476.

Triacylglycerol synthesis
- acylglycerone-phosphate + H+ + NADPH -> NADP+ + lysophosphatidic acid in the peroxisome. Acyl-DHAP Reductase (EC 1.1.1.101), no gene assigned. PMID 23026158, 15376627.

Hippurate metabolism
- ATP + benzoate + CoA -> AMP + PPi + benzoyl-CoA in the mitochondria. benzoyl-CoA Formation, no gene assigned. PMID 20849615, 23342949.
- glycine + benzoyl-CoA -> CoA + H+ + hippurate in the mitochondria. Hippurate (Benzoylglycinate) Formation, no gene assigned. PMID 20849615, 23342949.

octane oxidation
- H2O + NAD+ + octanal -> 2 H+ + NADH + octanoic acid in the cytosol. MAR20017 (EC 1.2.1.3, 1.2.1.48, 1.2.1.5), encoded by ALDH3B2 or ALDH3B2 or ALDH3B1 or ALDH3A2.
- H2O + NAD+ + octanal -> 2 H+ + NADH + octanoic acid in the endoplasmic reticulum. MAR20061 (EC 1.2.1.3, 1.2.1.48, 1.2.1.5), encoded by ALDH3A2.

Toluene degradation
- H2O + NADP+ + benzaldehyde -> benzoate + 2 H+ + NADPH in the cytosol. MAR20038 (EC 1.2.1.7), encoded by ALDH3B1.
- H2O + NAD+ + benzaldehyde -> benzoate + 2 H+ + NADH in the cytosol. MAR20039 (EC 1.2.1.28), encoded by ALDH3B1.

Insect hormone biosynthesis
- 2-trans,6-trans-farnesal + H2O + NAD+ -> 2 H+ + NADH + (2E,6E)-farnesoate in the endoplasmic reticulum. MAR20064 (EC 1.2.1.94), encoded by ALDH3A2.
- 2-trans,6-trans-farnesal + H2O + NAD+ -> 2 H+ + NADH + (2E,6E)-farnesoate in the cytosol. MAR20065 (EC 1.2.1.94), encoded by ALDH3A2.

Fatty acid degradation
- 4-oxoretinol + NAD+ -> H+ + NADH + all-trans-4-oxoretinal in the cytosol. MAR20068 (EC 1.1.1.-), encoded by ADH1B.